Cardiolipin Biosynthesis CL(16:0/14:0/16:1(9Z)/18:4(6Z,9Z,12Z,15Z)) (SMP0280053)

Organism: Mus musculus
Category: Metabolite Pathway / Metabolic

Reactions among these elements
1. Dihydroxyacetone phosphate + NADH => Glycerol 3-phosphate + NAD; catalysed by Glycerol-3-phosphate dehydrogenase [NAD(+)], cytoplasmic (Gpd1)

Proteins
Glycerol-3-phosphate dehydrogenase [NAD(+)], cytoplasmic (Gpd1, P13707); Glycerol-3-phosphate dehydrogenase [NAD(+)], cytoplasmic (Gpd1, Q5DTS5); 1-Acyl-sn-glycerol-3-phosphate acyltransferase epsilon (Agpat5, Q9D1E8); 1-acyl-sn-glycerol-3-phosphate acyltransferase epsilon (Agpat5, Q8CGN6); Phosphatidate cytidylyltransferase 2 (Cds2, Q99L43); Phosphatidate cytidylyltransferase 2 (Cds2, Q6NSU1); CDP-diacylglycerol--glycerol-3-phosphate 3-phosphatidyltransferase, mitochondrial (Pgs1, Q8BHF7); CDP-diacylglycerol--glycerol-3-phosphate 3-phosphatidyltransferase, mitochondrial (Pgs1, Q8R4R7); Phosphatidylglycerophosphatase and protein-tyrosine phosphatase 1 (Ptpmt1, Q66GT5); Phosphatidylglycerophosphatase and protein-tyrosine phosphatase 1 (Ptpmt1, Q9D622); Glycerol-3-phosphate acyltransferase; Cardiolipin synthase

Genes in the diagram
Gpam, Crls1

Metabolites
CDP-DG(16:0/14:0); Coenzyme A; Cytidine monophosphate; Cytidine triphosphate; Dihydroxyacetone phosphate; Glycerol 3-phosphate; Hydrogen Ion; LysoPA(16:0/0:0); NAD; NADH; PA(16:0/14:0); PG(16:0/16:0); PGP(16:0/14:0); Phosphate; Pyrophosphate; Tetradecanoyl-CoA ; Water

Summary
Cardiolipin (CL) is an important component of the inner mitochondrial membrane where it constitutes about 20% of the total lipid composition. It is essential for the optimal function of numerous enzymes that are involved in mitochondrial energy metabolism (Wikipedia). Cardiolipin biosynthesis occurs mainly in the mitochondria, but there also exists an alternative synthesis route for CDP-diacylglycerol that takes place in the endoplasmic reticulum. This second route may supplement this pathway. All membrane-localized enzymes are coloured dark green in the image. First, dihydroxyacetone phosphate (or glycerone phosphate) from glycolysis is used by the cytosolic enzyme glycerol-3-phosphate dehydrogenase [NAD(+)] to synthesize sn-glycerol 3-phosphate. Second, the mitochondrial outer membrane enzyme glycerol-3-phosphate acyltransferase esterifies an acyl-group to the sn-1 position of sn-glycerol 3-phosphate to form 1-acyl-sn-glycerol 3-phosphate (lysophosphatidic acid or LPA). Third, the enzyme 1-acyl-sn-glycerol-3-phosphate acyltransferase converts LPA into phosphatidic acid (PA or 1,2-diacyl-sn-glycerol 3-phosphate) by esterifying an acyl-group to the sn-2 position of the glycerol backbone. PA is then transferred to the inner mitochondrial membrane to continue cardiolipin synthesis. Fourth, magnesium-dependent phosphatidate cytidylyltransferase catalyzes the conversion of PA into CDP-diacylglycerol. Fifth, CDP-diacylglycerol--glycerol-3-phosphate 3-phosphatidyltransferase synthesizes phosphatidylglycerophosphate (PGP). Sixth, phosphatidylglycerophosphatase and protein-tyrosine phosphatase dephosphorylates PGP to form phosphatidylglycerol (PG). Last, cardiolipin synthase catalyzes the synthesis of cardiolipin by transferring a phosphatidyl group from a second CDP-diacylglycerol to PG. It requires a divalent metal cation cofactor.

References
PMID 3027100, PMID 3755721, PMID 3015943, PMID 1721057, PMID 16682971, PMID 16141072